One subsystem of RAW264_7 copy (mabouelkheirdepauw/testxml), a genome-scale metabolic model of Mus musculus: 19 reactions and 10 genes.

- Folate + NADPH -> 7;8-Dihydrofolate + NADP+ in the cytoplasm. Folate reductase (EC 1.5.1.3), encoded by Dhfr.
- 7;8-Dihydrofolate + H+ + NADPH <-> NADP+ + 5;6;7;8-Tetrahydrofolate in the cytoplasm. Dihydrofolate reductase (EC 1.5.1.3), encoded by Dhfr.
- ATP + Formate + 5;6;7;8-Tetrahydrofolate -> 10-Formyltetrahydrofolate + ADP + Phosphate in the cytoplasm. FTHFL, encoded by (Mthfd1) or (S0001).
- 10-Formyltetrahydrofolate + H2O + NADP+ -> CO2 + H+ + NADPH + 5;6;7;8-Tetrahydrofolate in the cytoplasm. 10-formyltetrahydrofolate:NADP+ oxidoreductase (EC 1.5.1.6), encoded by Aldh1l1.
- H2O + 5;10-Methenyltetrahydrofolate <-> 10-Formyltetrahydrofolate + H+ in the cytoplasm. Methenyltetrahydrofolate cyclohydrolase (EC 1.5.1.15, 3.5.4.9), encoded by (Mthfd1) or (S0001) or (S0001).
- 4 ATP + 7;8-Dihydrofolate + 4 L-Glutamate -> pentaglutamyl folate (DHF) + 4 ADP + 4 H+ + 4 Phosphate in the mitochondrion. Folylpolyglutamate synthetase (DHF), mitochondrial, encoded by Fpgs.
- pentaglutamyl folate (DHF) + ATP + L-Glutamate -> haxglutamyl folate (DHF) + ADP + H+ + Phosphate in the mitochondrion. Folylpolyglutamate  synthetase (DHF), mitochondrial, encoded by Fpgs.
- 5-Formiminotetrahydrofolate + 2 H+ -> 5;10-Methenyltetrahydrofolate + Ammonium in the cytoplasm. Formimidoyltransferase cyclodeaminase reversible (EC 4.3.1.4), encoded by (Ftcd) or (Ftcd).
- 5;10-Methylenetetrahydrofolate + NADP+ <-> 5;10-Methenyltetrahydrofolate + NADPH in the cytoplasm. Methylenetetrahydrofolate dehydrogenase (NADP) (EC 1.5.1.5), encoded by Mthfd1.
- 5;10-Methylenetetrahydrofolate + NAD+ <-> 5;10-Methenyltetrahydrofolate + NADH in the cytoplasm. MTHFD2 (EC 1.5.1.15), encoded by (S0001) or (S0001).
- ATP + Formate + 5;6;7;8-Tetrahydrofolate -> 10-Formyltetrahydrofolate + ADP + Phosphate in the mitochondrion. FTHFLm, encoded by Mthfd1l.
- 10-Formyltetrahydrofolate + 4 ATP + 4 L-Glutamate -> 10-formyltetrahydrofolate-[Glu](5) + 4 ADP + 4 H+ + 4 Phosphate in the mitochondrion. Folylpolyglutamate synthetase (10fthf), mitochondrial, encoded by Fpgs.
- H2O + 5;10-Methenyltetrahydrofolate <-> 10-Formyltetrahydrofolate + H+ in the mitochondrion. Methenyltetrahydrifikate cyclohydrolase  mitochondrial (EC 1.5.1.15, 3.5.4.9), encoded by (Mthfd1l) or (Mthfd2).
- 10-formyltetrahydrofolate-[Glu](5) + 4 H2O -> 10-Formyltetrahydrofolate + 4 L-Glutamate in the lysosome. Gamma-glutamyl hydrolase (10FTHF5GLU), lysosomal, encoded by Ggh.
- haxglutamyl folate (DHF) + H2O -> pentaglutamyl folate (DHF) + L-Glutamate in the lysosome. Gamma-glutamyl hydrolase (6DHF), lysosomal, encoded by Ggh.
- pentaglutamyl folate (DHF) + 4 H2O -> 7;8-Dihydrofolate + 4 L-Glutamate in the lysosome. Gamma-glutamyl hydrolase (5DHF), lysosomal, encoded by Ggh.
- 5;10-Methylenetetrahydrofolate + NAD+ <-> 5;10-Methenyltetrahydrofolate + NADH in the mitochondrion. Methylenetetrahydrofolate dehydrogenase (NAD), mitochondrial (EC 1.5.1.15), encoded by Mthfd2.
- 5;10-Methylenetetrahydrofolate + NADP+ <-> 5;10-Methenyltetrahydrofolate + NADPH in the mitochondrion. Methylenetetrahydrofolate dehydrogenase  NADP   mitochondrial (EC 1.5.1.5), encoded by (Mthfd1l) or (Mthfd2).
- 2 H+ + 5;10-Methylenetetrahydrofolate + NADPH -> 5-Methyltetrahydrofolate + NADP+ in the cytoplasm. 5 10 methylenetetrahydrofolatereductase  NADPH (EC 1.5.1.20), encoded by Mthfr.

Subsystem: Folate Metabolism